One subsystem of KBase model GCF_000297055.2, a genome-scale metabolic model of Sulfuricella denitrificans skB26: 12 reactions and 25 genes.
The model file names no subsystems; reactions are grouped by the subsystem or pathway that their identifiers have in BiGG, VMH, KEGG or MetaCyc, so a group may be only a fragment of its pathway.

- 2 H+ [cytosol] + H2 [cytosol] + Ubiquinone-8 [cytosol] -> 2 H+ [extracellular space] + Ubiquinol-8 [cytosol]. hydrogenase (ubiquinone-8: 2 protons) (EC 1.18.99.1), encoded by (SCD_RS03795 and SCD_RS03780) or (SCD_RS10005 and SCD_RS02360 and SCD_RS10000).
- FADH2 + Ubiquinone-8 -> FAD + H+ + Ubiquinol-8 in the cytosol. succinate dehyrdogenase, encoded by (SCD_RS07410 and SCD_RS07415) or SCD_RS07400 or SCD_RS07405.
- Formate [cytosol] + 3 H+ [cytosol] + Ubiquinone-8 [cytosol] -> CO2 [cytosol] + 2 H+ [extracellular space] + Ubiquinol-8 [cytosol]. formate dehydrogenase (quinone-8: 2 protons) (EC 1.2.2.1), encoded by SCD_RS15440 and SCD_RS15960.
- 2 H+ [cytosol] + Nitrate [cytosol] + Ubiquinol-8 [cytosol] -> H2O [cytosol] + 2 H+ [extracellular space] + Nitrite [cytosol] + Ubiquinone-8 [cytosol]. Nitrate reductase (Ubiquinol-8) (EC 1.7.99.4), encoded by SCD_RS11210 or SCD_RS01880 or (SCD_RS01750 and SCD_RS01885 and SCD_RS01755 and SCD_RS01820 and SCD_RS01795).
- 2 H+ [cytosol] + Nitrate [cytosol] + Menaquinol 8 [cytosol] <-> H2O [cytosol] + 2 H+ [extracellular space] + Nitrite [cytosol] + Menaquinone 8 [cytosol]. Nitrate reductase (Menaquinol-8), encoded by SCD_RS11200 or SCD_RS11210 or SCD_RS01880.
- H+ + (CH3)3NO + Menaquinol 8 <-> H2O + (CH3)3N + Menaquinone 8 in the cytosol. Trimethylamine N-oxide reductase (menaquinol 8), encoded by SCD_RS06000 and SCD_RS05990 and SCD_RS11215 and SCD_RS05995.
- H+ + (CH3)3NO + 2-Demethylmenaquinol 8 <-> H2O + (CH3)3N + 2-Demethylmenaquinone 8 in the cytosol. Trimethylamine N-oxide reductase (demethylmenaquinol 8), encoded by SCD_RS06000 and SCD_RS05990 and SCD_RS11215 and SCD_RS05995.
- 2 H+ [cytosol] + H2 [cytosol] + 2-Demethylmenaquinone 8 [cytosol] -> 2 H+ [extracellular space] + 2-Demethylmenaquinol 8 [cytosol]. Hydrogenase (Demethylmenaquinone-8: 2 protons) (EC 1.18.99.1), encoded by SCD_RS03795 and SCD_RS03780.
- DMSO + 2-Demethylmenaquinol 8 <-> H2O + Methyl sulfide + 2-Demethylmenaquinone 8 in the cytosol. Dimethyl sulfoxide reductase (Demethylmenaquinol 8), encoded by SCD_RS06000 and SCD_RS05990 and SCD_RS11215 and SCD_RS05995.
- DMSO + Menaquinol 8 <-> H2O + Methyl sulfide + Menaquinone 8 in the cytosol. Dimethyl sulfoxide reductase (Menaquinol 8), encoded by SCD_RS06000 and SCD_RS05990 and SCD_RS11215 and SCD_RS05995.
- 2 H+ [cytosol] + H2 [cytosol] + Menaquinone 8 [cytosol] -> 2 H+ [extracellular space] + Menaquinol 8 [cytosol]. Hydrogenase (menaquinone8: 2 protons) (EC 1.18.99.1), encoded by SCD_RS03795 and SCD_RS03780.
- 0.5 O2 [cytosol] + 2 H+ [cytosol] + Menaquinol 8 [cytosol] -> H2O [cytosol] + 2 H+ [extracellular space] + Menaquinone 8 [cytosol]. cytochrome oxidase bd (menaquinol-8: 2 protons), encoded by SCD_RS02990 or SCD_RS02985 or SCD_RS07400.

Subsystem: Oxidative Phosphorylation